beta-Alanine metabolism in Actinomyces graevenitzii
Subsystem of 55565.562 (emmamglass/ProbioticsAndWomensHealth), a genome-scale metabolic model of Actinomyces graevenitzii. It holds 6 reactions and 4 genes.
The model file names no subsystems; reactions are grouped by the subsystem or pathway that their identifiers have in BiGG, VMH, KEGG or MetaCyc, so a group may be only a fragment of its pathway.
Gene identifiers with a prefix, such as dex:HWD60_13890, appear to be sequence matches in KEGG and can belong to other species.

1. 3-Hydroxypropionyl-CoA hydro-lyase, EC 4.2.1.116, 4.2.1.17
   3-Hydroxypropanoyl-CoA <=> Acrylyl-CoA + H2O  (cytosol)
   Genes: dex:HWD60_13890

2. L-Aspartate 1-Carboxy-Lyase (Beta-Alanine-Forming), EC 4.1.1.11, 4.1.1.15
   L-Aspartate + H+ => beta-Alanine + CO2  (cytosol)
   Genes: avc:NCTC10951_02799

3. Pantoate:Beta-Alanine Ligase (Amp-Forming), EC 6.3.2.1
   beta-Alanine + Pantoate + ATP => PAN + PPi + AMP + 2 H+  (cytosol)
   Genes: actz:CWT12_11220

4. L-Alanine:3-oxopropanoate aminotransferase, EC 2.6.1.18
   L-Alanine + 3-Oxopropanoate <=> Pyruvate + beta-Alanine  (cytosol)

5. 3-Oxopropanoate:NAD+ oxidoreductase (decarboxylating,, EC 1.2.1.18, 1.2.1.27
   NAD + CoA + 3-Oxopropanoate <=> NADH + CO2 + Acetyl-CoA  (cytosol)
   Genes: soo:FBF35_02920

6. 3-Oxopropanoate:NADP+ oxidoreductase (decarboxylating,, EC 1.2.1.18
   NADP + CoA + 3-Oxopropanoate <=> NADPH + CO2 + Acetyl-CoA  (cytosol)
   Genes: soo:FBF35_02920

Genes: actz:CWT12_11220, dex:HWD60_13890, avc:NCTC10951_02799, soo:FBF35_02920